Nucleotide Metabolism in an organism or community that the file does not name
Subsystem of GCF_001421965 (apachecolab/GEM-Generation-Pipeline), a genome-scale metabolic model of an organism or community that the file does not name. It holds 7 reactions and 5 genes.
The model file names no subsystems; reactions are grouped by the subsystem or pathway that their identifiers have in BiGG, VMH, KEGG or MetaCyc, so a group may be only a fragment of its pathway.

1. Adenylate kinase (Inorganic triphosphate) (ADK2), EC 2.7.4.3
   AMP + Inorganic triphosphate <-> ADP + Diphosphate  (cytosol)
   Genes: WP_055996072.1

2. Adenylate kinase (Inorganic triphosphate) (ADK2_1)
   AMP + Inorganic triphosphate <-> ADP + Diphosphate  (cytosol)
   Genes: WP_055996072.1

3. ADPribose diphosphatase (ADPRDP_1)
   ADPribose + H2O -> AMP + Alpha-D-Ribose 5-phosphate + 2 H+  (cytosol)
   Genes: WP_055998907.1

4. CTP synthase  NH3 (CTPS1), EC 6.3.4.2
   ATP + Ammonium + UTP -> ADP + CTP + 2 H+ + Phosphate  (cytosol)
   Genes: WP_055994959.1

5. ATP deoxyguanosine 5'-phosphotransferase (DGNSK_1)
   ATP + Deoxyguanosine -> ADP + DGMP + H+  (cytosol)

6. Glutamyl-tRNA synthetase (GLUTRS_3)
   ATP + L-Glutamate + TRNA (Glu) -> AMP + L-Glutamyl-tRNA(Glu) + Diphosphate  (cytosol)
   Genes: WP_055999156.1

7. 5-Methylcytosine aminohydrolase (MCSNAH), EC 3.5.4.1
   5-Methylcytosine + H2O + H+ -> Ammonium + Thymine  (cytosol)
   Genes: WP_056002335.1

Genes: WP_055996072.1, WP_055998907.1, WP_055994959.1, WP_055999156.1, WP_056002335.1